A KEGG organism pathway
Organism: Desulfuromonas sp. AOP6 (Prokaryotes > Bacteria > Thermodesulfobacteriota > Desulfuromonas)
Genes are placed on KEGG's reference pathway by orthology. The organism may not use every step.

Reaction sequence 1
1. L-Aspartate => 4-Phospho-L-aspartate. ATP + L-Aspartate <=> ADP + 4-Phospho-L-aspartate (R00480, EC 2.7.2.4). Catalysed by aspartate kinase: AOP6_2193.
2. 4-Phospho-L-aspartate => L-Aspartate 4-semialdehyde. L-Aspartate 4-semialdehyde + Orthophosphate + NADP+ <=> 4-Phospho-L-aspartate + NADPH + H+ (R02291, EC 1.2.1.11). Catalysed by aspartate-semialdehyde dehydrogenase: asd_1 (AOP6_1626), asd_2 (AOP6_1627).
3. L-Aspartate 4-semialdehyde => (2S,4S)-4-Hydroxy-2,3,4,5-tetrahydrodipicolinate. L-Aspartate 4-semialdehyde + Pyruvate <=> (2S,4S)-4-Hydroxy-2,3,4,5-tetrahydrodipicolinate + H2O (R10147, EC 4.3.3.7). Catalysed by 4-hydroxy-tetrahydrodipicolinate synthase: dapA (AOP6_0563).
4. (2S,4S)-4-Hydroxy-2,3,4,5-tetrahydrodipicolinate => 2,3,4,5-Tetrahydrodipicolinate. 2,3,4,5-Tetrahydrodipicolinate + NAD+ + H2O <=> (2S,4S)-4-Hydroxy-2,3,4,5-tetrahydrodipicolinate + NADH + H+ (R04198, EC 1.17.1.8). Catalysed by 4-hydroxy-tetrahydrodipicolinate reductase: dapB (AOP6_0562). Alternatively: 2,3,4,5-Tetrahydrodipicolinate + NADP+ + H2O <=> (2S,4S)-4-Hydroxy-2,3,4,5-tetrahydrodipicolinate + NADPH + H+ (R04199, EC 1.17.1.8). Catalysed by 4-hydroxy-tetrahydrodipicolinate reductase: dapB.
5. 2,3,4,5-Tetrahydrodipicolinate <=> LL-2,6-Diaminoheptanedioate. LL-2,6-Diaminoheptanedioate + 2-Oxoglutarate <=> 2,3,4,5-Tetrahydrodipicolinate + L-Glutamate + H2O (R07613, EC 2.6.1.83). Catalysed by LL-diaminopimelate aminotransferase: dapL (AOP6_0561).
6. LL-2,6-Diaminoheptanedioate <=> meso-2,6-Diaminoheptanedioate (R02735, EC 5.1.1.7). Catalysed by diaminopimelate epimerase: dapF (AOP6_0287).
7. meso-2,6-Diaminoheptanedioate => L-Lysine. meso-2,6-Diaminoheptanedioate <=> L-Lysine + CO2 (R00451, EC 4.1.1.20). Catalysed by diaminopimelate decarboxylase: lysA (AOP6_0513).

Further reactions
  N-Succinyl-2-L-amino-6-oxoheptanedioate <=> N-Succinyl-LL-2,6-diaminoheptanedioate. N-Succinyl-LL-2,6-diaminoheptanedioate + 2-Oxoglutarate <=> N-Succinyl-2-L-amino-6-oxoheptanedioate + L-Glutamate (R04475, EC 2.6.1.17). Catalysed by acetylornithine/N-succinyldiaminopimelate aminotransferase: argD (AOP6_0571).
  meso-2,6-Diaminoheptanedioate => UDP-N-acetylmuramoyl-L-alanyl-gamma-D-glutamyl-meso-2,6-diaminopimelate. ATP + UDP-N-acetylmuramoyl-L-alanyl-D-glutamate + meso-2,6-Diaminoheptanedioate <=> ADP + Orthophosphate + UDP-N-acetylmuramoyl-L-alanyl-gamma-D-glutamyl-meso-2,6-diaminopimelate (R02788, EC 6.3.2.13). Catalysed by UDP-N-acetylmuramoyl-L-alanyl-D-glutamate--2,6-diaminopimelate ligase: murE (AOP6_2317).
  UDP-N-acetylmuramoyl-L-alanyl-gamma-D-glutamyl-meso-2,6-diaminopimelate => UDP-N-acetylmuramoyl-L-alanyl-D-glutamyl-6-carboxy-L-lysyl-D-alanyl-D-alanine. ATP + UDP-N-acetylmuramoyl-L-alanyl-gamma-D-glutamyl-meso-2,6-diaminopimelate + D-Alanyl-D-alanine <=> ADP + Orthophosphate + UDP-N-acetylmuramoyl-L-alanyl-D-glutamyl-6-carboxy-L-lysyl-D-alanyl-D-alanine (R04617, EC 6.3.2.10). Catalysed by UDP-N-acetylmuramoyl-tripeptide--D-alanyl-D-alanine ligase: murF (AOP6_2316).
  L-Homoserine <=> L-Aspartate 4-semialdehyde. L-Homoserine + NAD+ <=> L-Aspartate 4-semialdehyde + NADH + H+ (R01773, EC 1.1.1.3). Catalysed by homoserine dehydrogenase: hom (AOP6_1589).
  L-Homoserine <=> L-Aspartate 4-semialdehyde. L-Homoserine + NADP+ <=> L-Aspartate 4-semialdehyde + NADPH + H+ (R01775, EC 1.1.1.3). Catalysed by homoserine dehydrogenase: hom.

Compounds on the reference map, across all species
Acetyl-CoA; 2-Oxoglutarate; L-Lysine; L-Aspartate; L-Homoserine; 2-Oxoadipate; L-Aspartate 4-semialdehyde; N6-(L-1,3-Dicarboxypropyl)-L-lysine; LL-2,6-Diaminoheptanedioate; meso-2,6-Diaminoheptanedioate; L-2-Aminoadipate; (R)-2-Hydroxybutane-1,2,4-tricarboxylate; 4-Phospho-L-aspartate; L-2-Amino-6-oxoheptanedioate; 2,3,4,5-Tetrahydrodipicolinate; (Z)-But-1-ene-1,2,4-tricarboxylate; L-2-Aminoadipate 6-semialdehyde; N6-Acetyl-LL-2,6-diaminoheptanedioate; N-Succinyl-LL-2,6-diaminoheptanedioate; N-Succinyl-2-L-amino-6-oxoheptanedioate; UDP-N-acetylmuramoyl-L-alanyl-gamma-D-glutamyl-meso-2,6-diaminopimelate; UDP-N-acetylmuramoyl-L-alanyl-D-glutamyl-6-carboxy-L-lysyl-D-alanyl-D-alanine; alpha-Aminoadipoyl-S-acyl enzyme; N-Acetyl-L-2-amino-6-oxopimelate; L-2-Aminoadipate adenylate; Homoisocitrate; L-Pyrrolysine; LysW-gamma-L-alpha-aminoadipate; LysW-gamma-L-alpha-aminoadipyl 6-phosphate; LysW-gamma-L-alpha-aminoadipate 6-semialdehyde; LysW-gamma-L-lysine; (2S,4S)-4-Hydroxy-2,3,4,5-tetrahydrodipicolinate; (2R,3R)-3-Methylornithine; (2R,3R)-3-Methylornithinyl-N6-lysine; (2R,3R)-3-Methylglutamyl-5-semialdehyde-N6-lysine

This pathway is Lysine biosynthesis - Desulfuromonas sp. AOP6.
KEGG pathway dep00300
Class: Metabolism > Amino acid metabolism

Modules complete in this genome
  Lysine biosynthesis, DAP aminotransferase pathway, aspartate => lysine (M00527)

Related pathways
  Glycolysis / Gluconeogenesis; Citrate cycle (TCA cycle); Alanine, aspartate and glutamate metabolism; Glycine, serine and threonine metabolism; Lysine degradation; Peptidoglycan biosynthesis; Pyruvate metabolism
